One subsystem of Propionibacterium avidum 44067 (epalanques/MSBHH), a genome-scale metabolic model of Cutibacterium avidum 44067: 27 reactions and 20 genes.

reaction | equation | compartment | EC | gene rule | PMID
4-amino-4-deoxychorismate synthase | chorismate + L-glutamine => L-glutamate(1-) + 4-amino-4-deoxychorismate | cytosol | 2.6.1.85 | 1170318.3.peg.1995 and 1170318.3.peg.233 | -
4-aminobenzoate synthase | 4-amino-4-deoxychorismate => H+ + pyruvate + 4-Aminobenzoate | cytosol | 4.1.3.38 | 1170318.3.peg.1995 or 1170318.3.peg.233 | -
dihydropteroate synthase | 4-Aminobenzoate + 2-Amino-4-hydroxy-6-hydroxymethyl-7,8-dihydropteridine => H2O + Dihydropteroate | cytosol | 2.5.1.15 | g.30858.CDS.1090 | -
dihydrofolate synthase | ATP + L-glutamate(1-) + Dihydropteroate => H+ + phosphate + ADP + 7,8-Dihydrofolate | cytosol | 6.3.2.12 | 1170318.3.peg.1391 | -
dihydrofolate reductase | NADP+ + 7,8-Dihydrofolate <=> NADPH + Folate | cytosol | 1.5.1.3 | g.30858.CDS.848 | -
dihydrofolate reductase | H+ + NADPH + 7,8-Dihydrofolate <=> NADP+ + 5,6,7,8-Tetrahydrofolate | cytosol | 1.5.1.3 | 1170318.3.peg.531 | -
TetrahydrofolateL-glutamate gamma-ligase (ADP-forming) | ATP + L-glutamate(1-) + 5,6,7,8-Tetrahydrofolate => H+ + phosphate + ADP + Tetrahydrofolyl-[Glu](2) | cytosol | 6.3.2.17 | g.30858.CDS.1732 and g.30858.CDS.1732 | -
Formate-tetrahydrofolate ligase | ATP + 5,6,7,8-Tetrahydrofolate + Formate => phosphate + ADP + 10-Formyltetrahydrofolate | cytosol | 6.3.2.17 | g.30858.CDS.2111 | -
folylpolyglutamate synthetase (10fthf) | ATP + 4 L-glutamate(1-) + 10-Formyltetrahydrofolate => 3 H2O + H+ + phosphate + ADP + 10-formyltetrahydrofolate-[Glu](5) | cytosol | 6.3.2.17 | g.30858.CDS.1732 and g.30858.CDS.1732 | -
formyltetrahydrofolate deformylase | H2O + 10-Formyltetrahydrofolate => H+ + 5,6,7,8-Tetrahydrofolate + Formate | cytosol | 3.5.1.10 | g.30858.CDS.588 | -
Glutamate formiminotransferase (EC 2.1.2.5) @ Glutamate formyltransferase | L-glutamate(1-) + 5-Formiminotetrahydrofolate <=> H+ + 5,6,7,8-Tetrahydrofolate + N-Formimidoyl-L-glutamate | cytosol | 2.1.2.5 | g.30858.CDS.1151 | -
Glycine Cleavage System | NAD+ + 5,6,7,8-Tetrahydrofolate + Glycine => Ammonium + NADH + CO2 + 5,10-Methylenetetrahydrofolate | cytosol | 2.1.2.10 | g.30858.CDS.740 | -
methylenetetrahydrofolate dehydrogenase (NADP) | NADP+ + 5,10-Methylenetetrahydrofolate <=> NADPH + 5,10-Methenyltetrahydrofolate | cytosol | 1.5.1.5 | g.30858.CDS.793 and g.30858.CDS.793 | -
aminomethyltransferase | H+ + 5-formyltetrahydrofolate(2-) <=> H2O + 5,10-Methenyltetrahydrofolate | cytosol | - | g.30858.CDS.740 | -
methenyltetrahydrofolate cyclohydrolase | H2O + 5,10-Methenyltetrahydrofolate <=> H+ + 10-Formyltetrahydrofolate | cytosol | 3.5.4.9 | g.30858.CDS.2111 or (g.30858.CDS.793 and g.30858.CDS.793) | -
folylpolyglutamate synthetase | ATP + 4 L-glutamate(1-) + 5,6,7,8-Tetrahydrofolate => 3 H2O + H+ + phosphate + ADP + pentaglutamyl folate (THF) | cytosol | 6.3.2.17 | 1170318.3.peg.1391 | -
dihydropteroate synthase | 4-Aminobenzoate + 2-Amino-4-hydroxy-6-hydroxymethyl-7,8-dihydropteridine diphosphate => Diphosphate + Dihydropteroate | cytosol | 2.5.1.15 | g.30858.CDS.1090 | -
dihydropteroate synthase | 4-Aminobenzoate + 6-hydroxymethyl-dihydropterin pyrophosphate => Diphosphate + Dihydropteroate | cytosol | 2.5.1.15 | 1170318.3.peg.1881 | -
dihydroneopterin aldolase | Dihydroneopterin => 2-Amino-4-hydroxy-6-hydroxymethyl-7,8-dihydropteridine + glycolaldehyde | cytosol | 4.1.2.25 | g.30858.CDS.1797 | -
2-amino-4-hydroxy-6-hydroxymethyldihydropteridine diphosphokinase | ATP + 2-Amino-4-hydroxy-6-hydroxymethyl-7,8-dihydropteridine => H+ + AMP + 2-Amino-4-hydroxy-6-hydroxymethyl-7,8-dihydropteridine diphosphate | cytosol | 2.7.6.3 | g.30858.CDS.1354 | -
5-formethyltetrahydrofolate cyclo-ligase | ATP + 5-formyltetrahydrofolate(2-) => phosphate + ADP + 5,10-Methenyltetrahydrofolate | cytosol | 6.3.3.2 | g.30858.CDS.1998 or g.30858.CDS.2277 | -
GTP 7,8-8,9-dihydrolase Folate biosynthesis EC:3.5.4.16 | H2O + GTP => Formamidopyrimidine nucleoside triphosphate | cytosol | 3.5.4.16 | g.30858.CDS.1983 | -
Formamidopyrimidine nucleoside triphosphate 7,8-8,9-dihydrolase Folate biosynthesis EC:3.5.4.16 | H2O + Formamidopyrimidine nucleoside triphosphate => H+ + Formate + 2,5-Diaminopyrimidine nucleoside triphosphate | cytosol | 3.5.4.16 | g.30858.CDS.1983 | -
GTP 7,8-8,9-dihydrolase Folate biosynthesis EC:3.5.4.16 | 2,5-Diaminopyrimidine nucleoside triphosphate => 2,5-Diamino-6-(5-triphosphoryl-3,4-trihydroxy-2-oxopentyl)- amino-4-oxopyrimidine | cytosol | 3.5.4.16 | g.30858.CDS.1983 | -
2-Amino-4-hydroxy-6-(erythro-1,2,3-trihydroxypropyl) dihydropteridine triphosphate 7,8-8,9-dihydrolase Folate biosynthesis EC:3.5.4.16 | H2O + 7,8-dihydroneopterin 3'-triphosphate(4-) => 2,5-Diamino-6-(5-triphosphoryl-3,4-trihydroxy-2-oxopentyl)- amino-4-oxopyrimidine | cytosol | 3.5.4.16 | g.30858.CDS.1983 | -
dihydroneopterin aldolase | Dihydroneopterin => glycolaldehyde + 6-hydroxymethyl dihydropterin | cytosol | 4.1.2.25 | 1170318.3.peg.1880 | -
6-hydroxymethyl-dihydropterin pyrophosphokinase | ATP + 6-hydroxymethyl dihydropterin => H+ + AMP + 6-hydroxymethyl-dihydropterin pyrophosphate | cytosol | 2.7.6.3 | 1170318.3.peg.1879 | -

Genes: 1170318.3.peg.1995, 1170318.3.peg.233, g.30858.CDS.848, 1170318.3.peg.531, 1170318.3.peg.1391, g.30858.CDS.1797, g.30858.CDS.1090, g.30858.CDS.740, g.30858.CDS.1732, g.30858.CDS.1998, g.30858.CDS.2277, g.30858.CDS.588, g.30858.CDS.2111, g.30858.CDS.1151, g.30858.CDS.1354, g.30858.CDS.793, g.30858.CDS.1983, 1170318.3.peg.1880, 1170318.3.peg.1879, 1170318.3.peg.1881

Subsystem: Folate metabolism